Oxidative Phosphorylation in an organism or community that the file does not name
Subsystem of bin12.fa_assembly.RAST.mdl (vicru93/Community-scale-metabolic-modelling-in-AD), a genome-scale metabolic model of an organism or community that the file does not name. It holds 3 reactions and 2 genes.
The model file names no subsystems; reactions are grouped by the subsystem or pathway that their identifiers have in BiGG, VMH, KEGG or MetaCyc, so a group may be only a fragment of its pathway.

1. NADH dehydrogenase (menaquinone-8 & 0 protons) (rxn08971_c0), EC 1.6.5.3
   NADH + H+ + Menaquinone 8 → NAD + Menaquinol 8  (cytosol)
   Genes: bin12.fa_assembly.RAST.CDS.38 and bin12.fa_assembly.RAST.CDS.38_mRNA

2. quinone reductase (rxn08976_c0), EC 1.6.5.3, 1.6.5.2
   NADH + H+ + 2-Demethylmenaquinone 8 → NAD + 2-Demethylmenaquinol 8  (cytosol)
   Genes: bin12.fa_assembly.RAST.CDS.38 and bin12.fa_assembly.RAST.CDS.38_mRNA

3. NADH dehydrogenase (demethylmenaquinone-8 & 2.8 protons) (rxn10124_c0), EC 1.6.5.3
   NAD [cytosol] + 2.8 H+ [extracellular space] + 2-Demethylmenaquinol 8 [cytosol] → NADH [cytosol] + 3.8 H+ [cytosol] + 2-Demethylmenaquinone 8 [cytosol]